Histidine metabolism in an organism or community that the file does not name
Subsystem of Pantoea_YR343_pacbio.gbk_genome_proteins_newids (pranjan77/syncom_tests), a genome-scale metabolic model of an organism or community that the file does not name. It holds 4 reactions and 3 genes.
The model file names no subsystems; reactions are grouped by the subsystem or pathway that their identifiers have in BiGG, VMH, KEGG or MetaCyc, so a group may be only a fragment of its pathway.

reaction | equation | compartment | EC | gene rule | PMID
Allantoate amidinohydrolase  reversible | Allantoate + H2O ⇌ (-)-Ureidoglycolate + Urea | cytosol | 3.5.3.4 | - | -
ASLP | L-Aspartate + CO2 + Ammonium ⇌ N-Carbamoyl-L-aspartate + H2O + 2 H+ | cytosol | - | - | -
Histidinol-phosphate transaminase | L-Glutamate + 3-(Imidazol-4-yl)-2-oxopropyl phosphate → 2-Oxoglutarate + L-Histidinol phosphate | cytosol | 2.6.1.9 | Pantoea_YR343_pacbio_PROKKA_01933 | -
Phosphoribosylpyrophosphate synthetase | ATP + Alpha-D-Ribose 5-phosphate ⇌ AMP + H+ + 5-Phospho-alpha-D-ribose 1-diphosphate | cytosol | 2.7.6.1 | Pantoea_YR343_pacbio_PROKKA_00758 or Pantoea_YR343_pacbio_PROKKA_02194 | -